# Cardiolipin Biosynthesis CL(i-12:0/a-21:0/a-21:0/i-15:0)[rac] (SMP0369818)

Organism: Homo sapiens
Category: Metabolite Pathway / Metabolic

## Summary
Cardiolipin (CL) is an important component of the inner mitochondrial membrane where it constitutes about 20% of the total lipid composition. It is essential for the optimal function of numerous enzymes that are involved in mitochondrial energy metabolism (Wikipedia). Cardiolipin biosynthesis occurs mainly in the mitochondria, but there also exists an alternative synthesis route for CDP-diacylglycerol that takes place in the endoplasmic reticulum. This second route may supplement this pathway. All membrane-localized enzymes are coloured dark green in the image. First, dihydroxyacetone phosphate (or glycerone phosphate) from glycolysis is used by the cytosolic enzyme glycerol-3-phosphate dehydrogenase [NAD(+)] to synthesize sn-glycerol 3-phosphate. Second, the mitochondrial outer membrane enzyme glycerol-3-phosphate acyltransferase esterifies an acyl-group to the sn-1 position of sn-glycerol 3-phosphate to form 1-acyl-sn-glycerol 3-phosphate (lysophosphatidic acid or LPA). Third, the enzyme 1-acyl-sn-glycerol-3-phosphate acyltransferase converts LPA into phosphatidic acid (PA or 1,2-diacyl-sn-glycerol 3-phosphate) by esterifying an acyl-group to the sn-2 position of the glycerol backbone. PA is then transferred to the inner mitochondrial membrane to continue cardiolipin synthesis. Fourth, magnesium-dependent phosphatidate cytidylyltransferase catalyzes the conversion of PA into CDP-diacylglycerol. Fifth, CDP-diacylglycerol--glycerol-3-phosphate 3-phosphatidyltransferase synthesizes phosphatidylglycerophosphate (PGP). Sixth, phosphatidylglycerophosphatase and protein-tyrosine phosphatase dephosphorylates PGP to form phosphatidylglycerol (PG). Last, cardiolipin synthase catalyzes the synthesis of cardiolipin by transferring a phosphatidyl group from a second CDP-diacylglycerol to PG. It requires a divalent metal cation cofactor.

## Proteins
Glycerol-3-phosphate dehydrogenase [NAD(+)], cytoplasmic (GPD1, P21695); 1-Acyl-sn-glycerol-3-phosphate acyltransferase epsilon (AGPAT5, Q9NUQ2); Phosphatidate cytidylyltransferase 2 (CDS2, O95674); CDP-diacylglycerol--glycerol-3-phosphate 3-phosphatidyltransferase, mitochondrial (PGS1, Q32NB8); Phosphatidylglycerophosphatase and protein-tyrosine phosphatase 1 (PTPMT1, Q8WUK0); Cardiolipin synthase (CRLS1, Q9UJA2); Glycerol-3-phosphate acyltransferase

## Genes in the diagram
GPAM

## Metabolites
Anteisoheneicosanoyl-CoA; CDP-DG(a-21:0/i-15:0); CDP-DG(i-12:0/a-21:0); Coenzyme A; Cytidine monophosphate; Cytidine triphosphate; Dihydroxyacetone phosphate; Glycerol 3-phosphate; Hydrogen Ion; Isododecanoyl-CoA; LysoPA(i-12:0/0:0); NAD; NADH; PA(i-12:0/a-21:0); PG(16:0/16:0); PGP(i-12:0/a-21:0); Phosphate; Pyrophosphate; Water

## Reactions among these elements
1. Dihydroxyacetone phosphate + NADH => Glycerol 3-phosphate + NAD; catalyst: Glycerol-3-phosphate dehydrogenase [NAD(+)], cytoplasmic (GPD1)
2. Isododecanoyl-CoA + Glycerol 3-phosphate => Coenzyme A + LysoPA(i-12:0/0:0); catalyst: Glycerol-3-phosphate acyltransferase (GPAM)
3. LysoPA(i-12:0/0:0) + Anteisoheneicosanoyl-CoA => PA(i-12:0/a-21:0) + Coenzyme A; catalyst: 1-Acyl-sn-glycerol-3-phosphate acyltransferase epsilon (AGPAT5)
4. Cytidine triphosphate + PA(i-12:0/a-21:0) => Pyrophosphate + CDP-DG(i-12:0/a-21:0); catalyst: Phosphatidate cytidylyltransferase 2 (CDS2)
5. CDP-DG(i-12:0/a-21:0) + Glycerol 3-phosphate => PGP(i-12:0/a-21:0) + Cytidine monophosphate; catalyst: CDP-diacylglycerol--glycerol-3-phosphate 3-phosphatidyltransferase, mitochondrial (PGS1)

## References
PMID 16678169, PMID 21173190, PMID 22409430, PMID 16460752, PMID 24549054, PMID 7772607, PMID 14702039, PMID 17974005